SRR9275144.asm1 (Gibbons-Lab/2021_microbiome_course_data): 4 hydroxyphenylacetate catabolism
Organism: an organism or community that the file does not name
5 reactions and 1 gene.
The model file names no subsystems; reactions are grouped by the subsystem or pathway that their identifiers have in BiGG, VMH, KEGG or MetaCyc, so a group may be only a fragment of its pathway.

1. 4 hydroxyphenylacetate 3 monooxygenase FADH2 (4HOXPACMOF), EC 1.14.14.9
   4-Hydroxyphenylacetate + Flavin adenine dinucleotide reduced + O2 → 3-4-Dihydroxyphenylacetate + Flavin adenine dinucleotide oxidized + H2O  (cytosol)

2. 3 4 dihydroxyphenylacetate 2 3 dioxygenase (DHPDO), EC 1.13.11.15
   3-4-Dihydroxyphenylacetate + O2 → 2-Hydroxy-5-carboxymethylmuconate-Semialdehyde + H+  (cytosol)

3. 4 carboxy 2 hydroxymuconate 6 semialdehyde dehydrogenase (CMCMSAD), EC 1.1.1.312, 1.2.1.60
   2-Hydroxy-5-carboxymethylmuconate-Semialdehyde + H2O + Nicotinamide adenine dinucleotide → 5-Carboxymethyl-2-hydroxymuconate + 2 H+ + Nicotinamide adenine dinucleotide - reduced  (cytosol)

4. 5 carboxymethyl 2 hydroxymuconate delta isomerase (CMHMI), EC 5.3.3.10
   5-Carboxymethyl-2-hydroxymuconate → 5-Carboxy-2-oxohept-3-enedioate  (cytosol)

5. 5 carboxy 2 oxohept 3 enedioate decarboxylation (OPTCCL)
   5-Carboxy-2-oxohept-3-enedioate + H+ → 2-Hydroxyhepta-2-4-dienedioate + CO2  (cytosol)
   Genes: k141_63_21